P1_H8 (Mvgnu/glyclact): PHAs Metabolism
Organism: an organism or community that the file does not name
5 reactions.
The model file names no subsystems; reactions are grouped by the subsystem or pathway that their identifiers have in BiGG, VMH, KEGG or MetaCyc, so a group may be only a fragment of its pathway.

1. 3 Hydroxyacyl ACPCoA Transacylase (3HAACOAT80)
   (R)-3-Hydroxyoctanoyl-[acyl-carrier protein] + Coenzyme A <=> Acyl carrier protein + (R)-Hydroxyoctanoyl-CoA  (cytosol)

2. 3 hydroxyacyl Coa dehydratase   3R  3 hydroxyoctanoyl CoA (RECOAH3)
   (R)-Hydroxyoctanoyl-CoA <=> H2O + Trans-Oct-2-enoyl-CoA  (cytosol)

3. R 3 Hydroxyacid Acyl CoA Synthetase  C101 (ACSPHAC101)
   3 Hydroxy 4Z decenic acid + ATP + Coenzyme A => 3 Hydroxy 4Z decenoyl CoA + AMP + Diphosphate  (cytosol)

4. 3 hydroxyacyl Coa dehydratase   R  3 hydroxy  4Z  decenyl CoA (RECOAH26)
   3 Hydroxy 4Z decenoyl CoA <=> 2 trans 4 cis decadienoyl CoA + H2O  (cytosol)

5. R 3 Hydroxyacid Acyl CoA Synthetase  C40 (ACSPHAC40)
   ATP + (R)-3-Hydroxybutanoate + Coenzyme A => (R)-3-Hydroxybutyryl-CoA + AMP + Diphosphate  (cytosol)